Organism: Maricaulis maris MCS10
Category: Metabolite Pathway / Metabolic
Propagated by homology from SMP0653493

## Summary
The metabolism of 1-Acyl-sn-glycero-3-phosphoethanolamine compounds represents a tightly coordinated sequence of biosynthetic and degradative processes that connect lipid metabolism with central carbon pathways such as glycolysis. The pathway typically begins with the formation of glycerol 3-phosphate, generated through the NADPH-dependent reduction of dihydroxyacetone phosphate (DHAP) by glycerol-3-phosphate dehydrogenase, linking the lipid pathway to glycolytic intermediates. This glycerol 3-phosphate then serves as a foundational scaffold for phospholipid biosynthesis. In the first acylation step, glycerol-3-phosphate acyltransferase transfers an acyl group from a corresponding acyl-CoA (such as lauroyl-, myristoyl-, or palmitoyl-CoA) to the sn-1 position, producing a lysophosphatidic acid (LysoPA) species. A second acyl chain, typically unsaturated, is added at the sn-2 position by 1-acylglycerol-3-phosphate O-acyltransferase, forming a fully acylated phosphatidic acid (PA). This PA is then activated by CDP-diglyceride synthetase using cytidine triphosphate (CTP) to yield CDP-diacylglycerol (CDP-DG), a key intermediate in the biosynthesis of phospholipids. Through the action of phosphatidylserine synthase, L-serine is incorporated to form phosphatidylserine (PS), which is subsequently decarboxylated by phosphatidylserine decarboxylase to produce phosphatidylethanolamine (PE). This PE can then undergo N-acylation of its ethanolamine headgroup, catalyzed by phospholipase A1, which transfers an additional acyl group (often saturated) from an acyl-CoA to form 1-Acyl-sn-glycero-3-phosphoethanolamine (N-acyl-PE). At this point, the N-acyl-PE molecule may function as a membrane-associated signaling or structural lipid. However, it can also be routed back into central metabolism. Glycerophosphoryl diester phosphodiesterase hydrolyzes the compound to yield 1-acyl-sn-glycerol 3-phosphate, ethanolamine, and a proton. The liberated ethanolamine is further catabolized by ethanolamine ammonia-lyase, which converts it into acetaldehyde and ammonia. Acetaldehyde is then oxidized by acetaldehyde dehydrogenase in the presence of NAD⁺ and Coenzyme A to form acetyl-CoA, a core metabolic intermediate that feeds directly into the TCA cycle or glycolysis via the acetyl-CoA.

Pathway: 1-Acyl-sn-glycero-3-phosphoglycerol (N-C12:0) metabolism (SMP0711112)